# De Novo Triacylglycerol Biosynthesis TG(22:1(13Z)/22:4(7Z,10Z,13Z,16Z)/22:6(4Z,7Z,10Z,13Z,16Z,19Z)) (SMP0077049, PW078065)

Organism: Bos taurus
Category: Metabolic

## Reactions
1. NADH + Dihydroxyacetone phosphate + Hydrogen Ion => NAD + Glycerol 3-phosphate; catalyst: Glycerol-3-phosphate dehydrogenase [NAD(+)], cytoplasmic (GPD1)
2. Glycerol 3-phosphate + Erucoyl-CoA => Coenzyme A + LPA(22:1(13Z)/0:0); catalyst: Dihydroxyacetone phosphate acyltransferase (GNPAT)
3. Transport: LPA(22:1(13Z)/0:0) [Mitochondrial Outer Membrane] => LPA(22:1(13Z)/0:0) [Endoplasmic Reticulum Membrane]
4. LPA(22:1(13Z)/0:0) + Adrenoyl-CoA => Coenzyme A + PA(22:1(13Z)/22:4(7Z,10Z,13Z,16Z)); catalyst: 1-acyl-sn-glycerol-3-phosphate acyltransferase alpha (AGPAT1)
5. Water + PA(22:1(13Z)/22:4(7Z,10Z,13Z,16Z)) => DG(22:1(13Z)/22:4(7Z,10Z,13Z,16Z)/0:0) + Phosphate; catalyst: Lipin 1 (LPIN1)
6. Docosahexaenoyl-CoA + DG(22:1(13Z)/22:4(7Z,10Z,13Z,16Z)/0:0) => Coenzyme A + TG(22:1(13Z)/22:4(7Z,10Z,13Z,16Z)/22:6(4Z,7Z,10Z,13Z,16Z,19Z)); catalyst: Diacylglycerol O-acyltransferase 1 (DGAT1)

## Linked pathways
Glycolysis via Dihydroxyacetone phosphate

## Proteins
Glycerol-3-phosphate dehydrogenase [NAD(+)], cytoplasmic (GPD1, Q5EA88); Dihydroxyacetone phosphate acyltransferase (GNPAT, A4IF87); Lipin 1 (LPIN1, E1BPE8); Diacylglycerol O-acyltransferase 1 (DGAT1, Q8MK44); 1-acyl-sn-glycerol-3-phosphate acyltransferase alpha (AGPAT1, Q95JH2)

## Metabolites
Adrenoyl-CoA; Coenzyme A; DG(22:1(13Z)/22:4(7Z,10Z,13Z,16Z)/0:0); Dihydroxyacetone phosphate; Docosahexaenoyl-CoA; Erucoyl-CoA; Glycerol 3-phosphate; Hydrogen Ion; LPA(22:1(13Z)/0:0); NAD; NADH; PA(22:1(13Z)/22:4(7Z,10Z,13Z,16Z)); Phosphate; TG(22:1(13Z)/22:4(7Z,10Z,13Z,16Z)/22:6(4Z,7Z,10Z,13Z,16Z,19Z)); Water

## Summary
A triglyceride (TG, triacylglycerol, TAG, or triacylglyceride) is an ester derived from glycerol and three fatty acids. Triglycerides are the main constituents of body fat in humans and other animals, as well as vegetable fat. They are also present in the blood to enable the bidirectional transference of adipose fat and blood glucose from the liver, and are a major component of human skin oils (Wikipedia). De novo biosynthesis of triglycerides is also known as the phosphatidic acid pathway, and it is mainly associated with the liver and adipose tissue. All membrane-localized enzymes are coloured dark green in the image. First, dihydroxyacetone phosphate (or glycerone phosphate) from glycolysis is used by the cytosolic enzyme glycerol-3-phosphate dehydrogenase [NAD(+)] to synthesize sn-glycerol 3-phosphate. Second, the mitochondrial outer membrane enzyme glycerol-3-phosphate acyltransferase esterifies an acyl-group to the sn-1 position of sn-glycerol 3-phosphate to form 1-acyl-sn-glycerol 3-phosphate (lysophosphatidic acid or LPA). The next three steps are localized to the endoplasmic reticulum membrane. The enzyme 1-acyl-sn-glycerol-3-phosphate acyltransferase converts LPA into phosphatidic acid (1,2-diacyl-sn-glycerol 3-phosphate) by esterifying an acyl-group to the sn-2 position of the glycerol backbone. Next, magnesium-dependent phosphatidate phosphatase catalyzes the conversion of phosphatidic acid into diacylglycerol. Last, the enzyme diacylglycerol O-acyltransferase synthesizes triacylglycerol from diacylglycerol and a fatty acyl-CoA.